Generated from BioCyc Pathway/Genome Database (SystemsBioinformatics/pub-data): (4Z,7Z,10Z,13Z,16Z)-docosapentaenoate biosynthesis (6-desaturase)
Organism: Pseudomonas putida KT2440
5 reactions and 12 genes.
The model file names no subsystems; reactions are grouped by the subsystem or pathway that their identifiers have in BiGG, VMH, KEGG or MetaCyc, so a group may be only a fragment of its pathway.

reaction | equation | compartment | EC | gene rule | PMID
RXN-16113 | (3R,7Z,10Z,13Z,16Z)-3-hydroxydocosatetraenoyl-CoA <=> (2E,7Z,10Z,13Z,16Z)-docosapentaenoyl-CoA + H2O | CCO-CYTOSOL | 4.2.1.134 | (PP_4817) or (PP_3000) or (PP_0580) | -
RXN-17110 | (3R,9Z,12Z,15Z,18Z)-3-hydroxytetracosatetraenoyl-CoA => (2E,9Z,12Z,15Z,18Z)-tetracosapentaenoyl-CoA + H2O | CCO-CYTOSOL | 4.2.1.134 | (PP_4817) or (PP_3000) or (PP_0580) | -
RXN-17114 | (2E,6Z,9Z,12Z,15Z,18Z)-tetracosahexaenoyl-CoA + H2O => (3S,6Z,9Z,12Z,15Z,18Z)-3-hydroxytetracosapentaenoyl-CoA | CCO-CYTOSOL | 4.2.1.17 | (PP_3284) or (PP_2217) or (PP_2136) | -
RXN-17115 | (3S,6Z,9Z,12Z,15Z,18Z)-3-hydroxytetracosapentaenoyl-CoA + NAD+ <=> (6Z,9Z,12Z,15Z,18Z)-3-oxotetracosapentaenoyl-CoA + NADH + H+ | CCO-CYTOSOL | 1.1.1.- | (PP_3282) or (PP_2214) or (PP_2136) | -
RXN-17116: rxn07743 | (6Z,9Z,12Z,15Z,18Z)-3-oxotetracosapentaenoyl-CoA + coenzyme A => acetyl-CoA + (4Z,7Z,10Z,13Z,16Z)-docosapentaenoyl-CoA | CCO-CYTOSOL | 2.3.1.16 | (PP_1377) or (PP_2051) or (PP_2137) or (PP_3754) | -

Genes: PP_1377, PP_2051, PP_2137, PP_3754, PP_4817, PP_3000, PP_0580, PP_3284, PP_2217, PP_2136, PP_3282, PP_2214